output_orthofinder_from_UTI89 (PaulineGHG/aucomana): adenine and adenosine salvage III
Organism: an organism or community that the file does not name
4 reactions and 4 genes.

- adenosine + H+ + H2O → inosine + ammonium in the cytosol. adenosine deaminase, encoded by ECIAI1_1674.
- inosine + phosphate ⇌ hypoxanthine + α-D-ribose-1-phosphate in the cytosol. purine nucleoside phosphorylase, encoded by ECIAI1_4607.
- hypoxanthine + 5-phospho-α-D-ribose 1-diphosphate → IMP + diphosphate in the cytosol. xanthine-guanine phosphoribosyltransferase, encoded by (ECIAI1_0277) or (ECIAI1_0123).
- adenosine + phosphate ⇌ adenine + α-D-ribose-1-phosphate in the cytosol. purine nucleoside phosphorylase, encoded by ECIAI1_4607.

Genes: ECIAI1_1674, ECIAI1_4607, ECIAI1_0277, ECIAI1_0123